De Novo Triacylglycerol Biosynthesis TG(i-19:0/i-24:0/15:0) (SMP0103682, PW104722)

Organism: Mus musculus
Category: Metabolic

Reactions
1. NADH + Dihydroxyacetone phosphate + Hydrogen Ion => NAD + Glycerol 3-phosphate; enzyme: Glycerol-3-phosphate dehydrogenase [NAD(+)], cytoplasmic (Gpd1)
2. Isononadecanoyl-CoA + Glycerol 3-phosphate => Coenzyme A + LPA(i-19:0/0:0); enzyme: Glycerol-3-phosphate acyltransferase 1, mitochondrial (Gpam)
3. Transport: LPA(i-19:0/0:0) [Mitochondrial Outer Membrane] => LPA(i-19:0/0:0) [Endoplasmic Reticulum Membrane]
4. Isotetracosanoyl-CoA + LPA(i-19:0/0:0) => Coenzyme A + PA(i-19:0/i-24:0); enzyme: 1-acyl-sn-glycerol-3-phosphate acyltransferase beta (Agpat2)
5. Water + PA(i-19:0/i-24:0) => DG(i-19:0/i-24:0/0:0) + Phosphate; enzyme: Phosphatidate phosphatase LPIN1 (Lpin1)
6. DG(i-19:0/i-24:0/0:0) + Pentadecanoyl-CoA => TG(i-19:0/i-24:0/15:0) + Coenzyme A; enzyme: Diacylglycerol O-acyltransferase 1 (Dgat1)

Linked pathways
Glycolysis via Dihydroxyacetone phosphate

Proteins
Diacylglycerol O-acyltransferase 1 (Dgat1, Q9Z2A7); Glycerol-3-phosphate acyltransferase 1, mitochondrial (Gpam, Q61586); Phosphatidate phosphatase LPIN1 (Lpin1, Q91ZP3); 1-acyl-sn-glycerol-3-phosphate acyltransferase beta (Agpat2, Q8K3K7); Glycerol-3-phosphate dehydrogenase [NAD(+)], cytoplasmic (Gpd1, P13707)

Metabolites
Coenzyme A; DG(i-19:0/i-24:0/0:0); Dihydroxyacetone phosphate; Glycerol 3-phosphate; Hydrogen Ion; Isononadecanoyl-CoA; Isotetracosanoyl-CoA; LPA(i-19:0/0:0); NAD; NADH; PA(i-19:0/i-24:0); Pentadecanoyl-CoA; Phosphate; TG(i-19:0/i-24:0/15:0); Water

Description
A triglyceride (TG, triacylglycerol, TAG, or triacylglyceride) is an ester derived from glycerol and three fatty acids. Triglycerides are the main constituents of body fat in humans and other animals, as well as vegetable fat. They are also present in the blood to enable the bidirectional transference of adipose fat and blood glucose from the liver, and are a major component of human skin oils (Wikipedia). De novo biosynthesis of triglycerides is also known as the phosphatidic acid pathway, and it is mainly associated with the liver and adipose tissue. All membrane-localized enzymes are coloured dark green in the image. First, dihydroxyacetone phosphate (or glycerone phosphate) from glycolysis is used by the cytosolic enzyme glycerol-3-phosphate dehydrogenase [NAD(+)] to synthesize sn-glycerol 3-phosphate. Second, the mitochondrial outer membrane enzyme glycerol-3-phosphate acyltransferase esterifies an acyl-group to the sn-1 position of sn-glycerol 3-phosphate to form 1-acyl-sn-glycerol 3-phosphate (lysophosphatidic acid or LPA). The next three steps are localized to the endoplasmic reticulum membrane. The enzyme 1-acyl-sn-glycerol-3-phosphate acyltransferase converts LPA into phosphatidic acid (1,2-diacyl-sn-glycerol 3-phosphate) by esterifying an acyl-group to the sn-2 position of the glycerol backbone. Next, magnesium-dependent phosphatidate phosphatase catalyzes the conversion of phosphatidic acid into diacylglycerol. Last, the enzyme diacylglycerol O-acyltransferase synthesizes triacylglycerol from diacylglycerol and a fatty acyl-CoA.